One subsystem of 45979.5 (emmamglass/ProbioticsAndWomensHealth), a genome-scale metabolic model of Nocardia pseudobrasiliensis: 18 reactions and 34 genes.
The model file names no subsystems; reactions are grouped by the subsystem or pathway that their identifiers have in BiGG, VMH, KEGG or MetaCyc, so a group may be only a fragment of its pathway.
The model names genes by KEGG entries, such as nbr:O3I_022645. These are probably homologs, not this organism's own genes.

1. N-Methylhistamine:Oxygen Oxidoreductase (Deaminating) (Copper-Containing), EC 1.4.3.4
   3-Methylhistamine + H2O + O2 -> Methylimidazoleacetaldehyde + NH3 + H2O2  (cytosol)
   Genes: nbr:O3I_022645 or ntp:CRH09_31970 or noz:DMB37_35965

2. 4-imidazolone-5-propanoate amidohydrolase, EC 3.5.2.7
   4-Imidazolone-5-propanoate + H2O -> N-Formimino-L-glutamate  (cytosol)
   Genes: ntp:CRH09_31275 or tii:DY252_19100

3. 5-Formiminotetrahydrofolate:L-glutamate N-formiminotransferase, EC 2.1.2.5
   5-Formiminotetrahydrofolate + L-Glutamate <-> Tetrahydrofolate + N-Formimino-L-glutamate  (cytosol)
   Genes: gba:J421_2797

4. N-Formimino-L-glutamate iminohydrolase, EC 3.5.3.13
   H2O + N-Formimino-L-glutamate <-> NH3 + N-Formyl-L-glutamate  (cytosol)
   Genes: mbd:MEBOL_006307

5. Imidazole acetaldehyde:NAD+ oxidoreductase, EC 1.2.1.3
   Imidazole acetaldehyde + H2O + NAD <-> 4-Imidazoleacetate + NADH + 2 H+  (cytosol)
   Genes: nod:FOH10_29825 or cgd:CR3_4330 or ntp:CRH09_06500 or sge:DWG14_07851 or asoc:CB4_03347 or nah:F5544_44145

6. 4,5-Dihydro-4-oxo-5-imidazolepropanoate hydro-lyase, EC 4.2.1.49
   4-Imidazolone-5-propanoate <-> Urocanate + H2O  (cytosol)
   Genes: ntp:CRH09_31290 or rsa:RSal33209_1322

7. Phosphoribosyladenosine Triphosphate:Pyrophosphate Phosphoribosyltransferase, EC 2.4.2.17
   ATP + PRPP -> PPi + H+ + Phosphoribosyl-ATP  (cytosol)
   Genes: ntp:CRH09_17090

8. Phosphoribosyl-Atp Pyrophosphatase, EC 3.6.1.31
   Phosphoribosyl-ATP + H2O -> PPi + 2 H+ + Phosphoribosyl-AMP  (cytosol)
   Genes: nno:NONO_c33900

9. 1-(5-phospho-D-ribosyl)-AMP 1,6-hydrolase, EC 3.5.4.19
   Phosphoribosyl-AMP + H2O <-> phosphoribosylformiminoaicar-phosphate  (cytosol)
   Genes: nno:NONO_c24440

10. 1-(5-Phosphoribosyl)-5-[(5-Phosphoribosylamino)Methylideneamino]Imidazole-4-Carboxamide Ketol-Isomerase, EC 5.3.1.16
   phosphoribosylformiminoaicar-phosphate <-> phosphoribulosylformimino-AICAR-phosphate  (cytosol)
   Genes: gdi:GDI0070 or bya:BANAU_3391

11. GLUTAMIDOTRANS-RXN, EC 2.4.2.-, 4.1.3.-, 4.3.2.10
   L-Glutamine + phosphoribulosylformimino-AICAR-phosphate -> D-erythro-imidazol-glycerol-phosphate + AICAR + L-Glutamate + H+  (cytosol)
   Genes: ntp:CRH09_13180 or ntp:CRH09_13195

12. 5-Amino-2-oxopentanoate:2-oxoglutarate aminotransferase, EC 2.6.1.9
   imidazole acetol-phosphate + L-Glutamate <-> L-histidinol-phosphate + 2-Oxoglutarate  (cytosol)
   Genes: ntp:CRH09_13170 or ntp:CRH09_38685 or ntp:CRH09_01045 or ncy:NOCYR_1683

13. HISTIDPHOS-RXN, EC 3.1.3.15
   H2O + L-histidinol-phosphate -> Phosphate + L-Histidinol  (cytosol)
   Genes: ntp:CRH09_31645

14. Histidinol dehydrogenase, EC 1.1.1.23
   L-Histidinol + NAD <-> NADH + H+ + L-Histidinal  (cytosol)
   Genes: ntp:CRH09_13165 or bcv:Bcav_2396

15. Histidinal dehydrogenase, EC 1.1.1.23
   L-Histidinal + H2O + NAD <-> L-Histidine + NADH + 2 H+  (cytosol)
   Genes: ntp:CRH09_13165 or bcv:Bcav_2396

16. L-Histidine Ammonia-Lyase (Urocanate-Forming), EC 4.3.1.3
   L-Histidine -> Urocanate + NH3  (cytosol)
   Genes: ntp:CRH09_31295

17. S-adenosyl-L-methionine:L-histidine Nalpha-methyltransferase, EC 2.1.1.44
   3 S-Adenosyl-L-methionine + L-Histidine <-> Hercynine + 3 S-Adenosyl-homocysteine + 3 H+  (cytosol)
   Genes: ntp:CRH09_34695 or scl:sce7073 or alo:CRK56189

18. D-erythro-1-(Imidazol-4-yl)glycerol 3-phosphate hydro-lyase, EC 4.2.1.19
   D-erythro-imidazol-glycerol-phosphate -> H2O + imidazole acetol-phosphate  (cytosol)
   Genes: nbr:O3I_012325

Subsystem: Histidine metabolism